reductive acetyl coenzyme A pathway I (homoacetogenic bacteria) in Ruminococcaceae bacterium D16
Subsystem of Generated by homology with MetaCyc database (JunGeng/Microbiota-D3), a genome-scale metabolic model of Ruminococcaceae bacterium D16. It holds 5 reactions and 6 genes.

1. formate--tetrahydrofolate ligase;formate:tetrahydrofolate ligase;formyltetrahydrofolate synthetase;formate:tetrahydropteroylpolyglutamate ligase;formate-tetrahydrofolate ligase (FORMATETHFLIG-RXN), EC 6.3.4.3
   ATP + formate + H4PteGlun <=> ADP + FORMYL-THF-GLU-N + phosphate  (system)
   Genes: WP_008981059.1 or WP_008981350.1
   Rhea 20224; KEGG R00943

2. methenyl tetrahydrofolate cyclohydrolase;methenyltetrahydrofolate cyclohydrolase;5,10-methenyltetrahydrofolate 5-hydrolase (decyclizing);5,10-methenyl-tetrahydropteroyl-[gamma-Glu] 5-hydrolase (decyclizing) (METHENYLTHFCYCLOHYDRO-RXN), EC 3.5.4.9
   5-10-METHENYL-THF-GLU-N + H2O <=> FORMYL-THF-GLU-N + H+  (system)
   Genes: WP_008980146.1 or WP_008981341.1
   Rhea 23703; KEGG R01655

3. NADP-dependent formate dehydrogenase (FORMATE-DEHYDROGENASE-NADP+-RXN), EC 1.17.1.10
   formate + NADP+ <=> CO2 + NADPH  (system)
   Genes: WP_040649011.1
   Rhea 12003; KEGG R00134

4. 5,10-methylenetetrahydrofolate reductase;methylene tetrahydrofolate reductase (1.5.1.20-RXN), EC 1.5.1.20
   (-)CH2H4folate + NADH + H+ => 5-METHYL-THF-GLU-N + NAD+  (system)
   Genes: WP_008981668.1
   KEGG R07168

5. NADP-dependent methylene tetrahydrofolate dehydrogenase;NADP+-dependent methylenetetrahydrofolate dehydrogenase;NADP-dependent methylenetetrahydrofolate dehydrogenase;5,10-methylenetetrahydrofolate:NADP+ oxidoreductase (METHYLENETHFDEHYDROG-NADP-RXN), EC 1.5.1.5
   (-)CH2H4folate + NADP+ <=> 5-10-METHENYL-THF-GLU-N + NADPH  (system)
   Genes: WP_008980146.1
   Rhea 22815; KEGG R01220

Genes: WP_008981059.1, WP_008981350.1, WP_040649011.1, WP_008981668.1, WP_008980146.1, WP_008981341.1